One subsystem of Faecimonas_intestinavium_corn_gapFilled_adapted (ParkinsonLab/Chicken_microbiome), a genome-scale metabolic model of an organism or community that the file does not name: 5 reactions and 1 gene.

1. alpha-D-Glucose 1-phosphate 1,6-phosphomutase, EC 5.4.2.2, 2.7.5.1
   Glucose-1-phosphate <=> D-glucose-6-phosphate  (cytosol)
   Genes: k141_185_2455_3771

2. D-Ribose 1,5-phosphomutase, EC 5.4.2.2, 2.7.5.1
   Ribose 1-phosphate <=> ribose-5-phosphate  (cytosol)
   Genes: k141_185_2455_3771

3. alpha-D-Hexose 1-phosphate 1,6-phosphomutase, EC 5.4.2.2, 2.7.5.1
   alpha-D-Hexose 1-phosphate <=> alpha-D-Hexose 6-phosphate  (cytosol)
   Genes: k141_185_2455_3771

4. alpha-D-glucose 1,6-phosphomutase, EC 5.4.2.2, 2.7.5.1
   Glucose-1-phosphate <=> beta-D-Glucose 6-phosphate  (cytosol)
   Genes: k141_185_2455_3771

5. D-Ribose 1,5-phosphomutase, EC 5.4.2.2, 2.7.5.1
   Ribose 1-phosphate <=> alpha-D-Ribose 5-phosphate  (cytosol)
   Genes: k141_185_2455_3771

Subsystem: glucose and glucose-1-phosphate degradation